# Biosynthesis of amino acids - Bacillus albus
KEGG pathway balu01230
Organism: Bacillus albus (Prokaryotes > Bacteria > Bacilli > Bacillus)
Derived from the reference map by orthology, which does not show that the pathway is active here.
Class: Pathway map

Valine/isoleucine biosynthesis, pyruvate => valine / 2-oxobutanoate => isoleucine (module M00019, complete in this genome)
1. Pyruvate => (S)-2-Acetolactate. (S)-2-Acetolactate + CO2 <=> 2 Pyruvate (R00226, EC 2.2.1.6). Catalysed by acetolactate synthase I/II/III large subunit: QRY64_01355, alsS (QRY64_06740), ilvB (QRY64_09410), ilvB (QRY64_11345); acetolactate synthase I/III small subunit: ilvN (QRY64_09415), QRY64_11350.
2. (S)-2-Acetolactate <=> 3-Hydroxy-3-methyl-2-oxobutanoic acid (R05071, EC 1.1.1.86). Catalysed by ketol-acid reductoisomerase: ilvC (QRY64_09420), ilvC (QRY64_11355).
3. 3-Hydroxy-3-methyl-2-oxobutanoic acid => (R)-2,3-Dihydroxy-3-methylbutanoate. (R)-2,3-Dihydroxy-3-methylbutanoate + NADP+ <=> 3-Hydroxy-3-methyl-2-oxobutanoic acid + NADPH + H+ (R04440, EC 1.1.1.86). Catalysed by ketol-acid reductoisomerase: ilvC.
* Alternative to steps 2-3: (S)-2-Acetolactate => (R)-2,3-Dihydroxy-3-methylbutanoate. (R)-2,3-Dihydroxy-3-methylbutanoate + NADP+ <=> (S)-2-Acetolactate + NADPH + H+ (R04439, EC 1.1.1.86). Catalysed by ketol-acid reductoisomerase: ilvC.
4. (R)-2,3-Dihydroxy-3-methylbutanoate => 3-Methyl-2-oxobutanoic acid. (R)-2,3-Dihydroxy-3-methylbutanoate <=> 3-Methyl-2-oxobutanoic acid + H2O (R04441, EC 4.2.1.9). Catalysed by dihydroxy-acid dehydratase: ilvD (QRY64_11360).
5. 3-Methyl-2-oxobutanoic acid <=> L-Valine. L-Valine + 2-Oxoglutarate <=> 3-Methyl-2-oxobutanoic acid + L-Glutamate (R01214, EC 2.6.1.42). Catalysed by branched-chain amino acid aminotransferase: ilvE (QRY64_09405), ilvE (QRY64_11340).
6. New starting compound: 2-Oxobutanoate => (S)-2-Aceto-2-hydroxybutanoate. Pyruvate + 2-Oxobutanoate <=> (S)-2-Aceto-2-hydroxybutanoate + CO2 (R08648, EC 2.2.1.6). Catalysed by acetolactate synthase I/II/III large subunit: QRY64_01355, alsS, ilvB; acetolactate synthase I/III small subunit: ilvN, QRY64_11350.
7. (S)-2-Aceto-2-hydroxybutanoate <=> (R)-3-Hydroxy-3-methyl-2-oxopentanoate (R05069, EC 1.1.1.86). Catalysed by ketol-acid reductoisomerase: ilvC.
8. (R)-3-Hydroxy-3-methyl-2-oxopentanoate => (R)-2,3-Dihydroxy-3-methylpentanoate. (R)-2,3-Dihydroxy-3-methylpentanoate + NADP+ <=> (R)-3-Hydroxy-3-methyl-2-oxopentanoate + NADPH + H+ (R05068, EC 1.1.1.86). Catalysed by ketol-acid reductoisomerase: ilvC.
9. (R)-2,3-Dihydroxy-3-methylpentanoate => (S)-3-Methyl-2-oxopentanoic acid. (R)-2,3-Dihydroxy-3-methylpentanoate <=> (S)-3-Methyl-2-oxopentanoic acid + H2O (R05070, EC 4.2.1.9). Catalysed by dihydroxy-acid dehydratase: ilvD.
10. (S)-3-Methyl-2-oxopentanoic acid <=> L-Isoleucine. L-Isoleucine + 2-Oxoglutarate <=> (S)-3-Methyl-2-oxopentanoic acid + L-Glutamate (R02199, EC 2.6.1.42). Catalysed by branched-chain amino acid aminotransferase: ilvE.

Lysine biosynthesis, acetyl-DAP pathway, aspartate => lysine (module M00525, complete in this genome)
1. L-Aspartate => 4-Phospho-L-aspartate. ATP + L-Aspartate <=> ADP + 4-Phospho-L-aspartate (R00480, EC 2.7.2.4). Catalysed by aspartate kinase: QRY64_11185, dapG (QRY64_21630).
2. 4-Phospho-L-aspartate => L-Aspartate 4-semialdehyde. L-Aspartate 4-semialdehyde + Orthophosphate + NADP+ <=> 4-Phospho-L-aspartate + NADPH + H+ (R02291, EC 1.2.1.11). Catalysed by aspartate-semialdehyde dehydrogenase: QRY64_14435, asd (QRY64_21635).
3. L-Aspartate 4-semialdehyde => (2S,4S)-4-Hydroxy-2,3,4,5-tetrahydrodipicolinate. L-Aspartate 4-semialdehyde + Pyruvate <=> (2S,4S)-4-Hydroxy-2,3,4,5-tetrahydrodipicolinate + H2O (R10147, EC 4.3.3.7). Catalysed by 4-hydroxy-tetrahydrodipicolinate synthase: dapA (QRY64_16260), dapA (QRY64_21625).
4. (2S,4S)-4-Hydroxy-2,3,4,5-tetrahydrodipicolinate => 2,3,4,5-Tetrahydrodipicolinate. 2,3,4,5-Tetrahydrodipicolinate + NAD+ + H2O <=> (2S,4S)-4-Hydroxy-2,3,4,5-tetrahydrodipicolinate + NADH + H+ (R04198, EC 1.17.1.8). Catalysed by 4-hydroxy-tetrahydrodipicolinate reductase: dapB (QRY64_10075). Alternatively: 2,3,4,5-Tetrahydrodipicolinate + NADP+ + H2O <=> (2S,4S)-4-Hydroxy-2,3,4,5-tetrahydrodipicolinate + NADPH + H+ (R04199, EC 1.17.1.8). Catalysed by 4-hydroxy-tetrahydrodipicolinate reductase: dapB.
5. 2,3,4,5-Tetrahydrodipicolinate => N-Acetyl-L-2-amino-6-oxopimelate. 2,3,4,5-Tetrahydrodipicolinate + Acetyl-CoA + H2O <=> N-Acetyl-L-2-amino-6-oxopimelate + CoA (R04364, EC 2.3.1.89). Catalysed by tetrahydrodipicolinate N-acetyltransferase: dapD (QRY64_22795).
6. N-Acetyl-L-2-amino-6-oxopimelate => N6-Acetyl-LL-2,6-diaminoheptanedioate. N6-Acetyl-LL-2,6-diaminoheptanedioate + 2-Oxoglutarate <=> N-Acetyl-L-2-amino-6-oxopimelate + L-Glutamate (R04467, EC 2.6.1.-). Catalysed by aminotransferase: QRY64_22950.
7. N6-Acetyl-LL-2,6-diaminoheptanedioate => LL-2,6-Diaminoheptanedioate. N6-Acetyl-LL-2,6-diaminoheptanedioate + H2O <=> Acetate + LL-2,6-Diaminoheptanedioate (R02733, EC 3.5.1.47). Catalysed by N-acetyldiaminopimelate deacetylase: QRY64_22790.
8. LL-2,6-Diaminoheptanedioate <=> meso-2,6-Diaminoheptanedioate (R02735, EC 5.1.1.7). Catalysed by diaminopimelate epimerase: dapF (QRY64_27630).
9. meso-2,6-Diaminoheptanedioate => L-Lysine. meso-2,6-Diaminoheptanedioate <=> L-Lysine + CO2 (R00451, EC 4.1.1.20). Catalysed by diaminopimelate decarboxylase: lysA (QRY64_09520).

Methionine biosynthesis, aspartate => homoserine => methionine (module M00017, complete in this genome)
1. L-Aspartate => 4-Phospho-L-aspartate. Reaction R00480 (QRY64_11185, dapG), as in step 1 of module M00525.
2. 4-Phospho-L-aspartate => L-Aspartate 4-semialdehyde. Reaction R02291 (QRY64_14435, asd), as in step 2 of module M00525.
3. L-Aspartate 4-semialdehyde => L-Homoserine. L-Homoserine + NAD+ <=> L-Aspartate 4-semialdehyde + NADH + H+ (R01773, EC 1.1.1.3). Catalysed by homoserine dehydrogenase: QRY64_11965, QRY64_15160, QRY64_29800. Alternatively: L-Homoserine + NADP+ <=> L-Aspartate 4-semialdehyde + NADPH + H+ (R01775, EC 1.1.1.3). Catalysed by homoserine dehydrogenase: QRY64_11965, QRY64_15160, QRY64_29800.
4. L-Homoserine => O-Succinyl-L-homoserine. Succinyl-CoA + L-Homoserine <=> CoA + O-Succinyl-L-homoserine (R01777, EC 2.3.1.46). Catalysed by homoserine O-acetyltransferase/O-succinyltransferase: QRY64_26605; homoserine O-succinyltransferase/O-acetyltransferase: metA (QRY64_29805).
5. O-Succinyl-L-homoserine => L-Cystathionine. O-Succinyl-L-homoserine + L-Cysteine <=> L-Cystathionine + Succinate (R03260, EC 2.5.1.48). Catalysed by cystathionine gamma-synthase: metI (QRY64_24200).
6. From the product of step 3: L-Homoserine => O-Phospho-L-homoserine. ATP + L-Homoserine <=> ADP + O-Phospho-L-homoserine (R01771, EC 2.7.1.39). Catalysed by homoserine kinase: thrB (QRY64_11975).
7. O-Phospho-L-homoserine => L-Cystathionine. Reaction R13363. No gene is listed for this step.
8. L-Cystathionine => L-Homocysteine. L-Cystathionine + H2O <=> L-Homocysteine + Ammonia + Pyruvate (R01286, EC 4.4.1.13). Catalysed by cysteine-S-conjugate beta-lyase: metC (QRY64_24205); cysteine-S-conjugate beta-lyase: QRY64_27485.
9. L-Homocysteine => L-Methionine. 5-Methyltetrahydrofolate + L-Homocysteine <=> Tetrahydrofolate + L-Methionine (R00946, EC 2.1.1.13). Catalysed by 5-methyltetrahydrofolate--homocysteine methyltransferase: metH (QRY64_24190); methionine synthase / methylenetetrahydrofolate reductase (NADH): QRY64_24195. Alternatively: 5-Methyltetrahydropteroyltri-L-glutamate + L-Homocysteine <=> Tetrahydropteroyltri-L-glutamate + L-Methionine (R04405, EC 2.1.1.14). Catalysed by 5-methyltetrahydropteroyltriglutamate--homocysteine methyltransferase: metE (QRY64_22920).

Histidine biosynthesis, PRPP => histidine (module M00026, complete in this genome)
1. 5-Phospho-alpha-D-ribose 1-diphosphate => 1-(5-Phospho-D-ribosyl)-ATP. 1-(5-Phospho-D-ribosyl)-ATP + Diphosphate <=> ATP + 5-Phospho-alpha-D-ribose 1-diphosphate (R01071, EC 2.4.2.17). Catalysed by ATP phosphoribosyltransferase: hisG (QRY64_09450); ATP phosphoribosyltransferase regulatory subunit: hisZ (QRY64_09445).
2. 1-(5-Phospho-D-ribosyl)-ATP => Phosphoribosyl-AMP. 1-(5-Phospho-D-ribosyl)-ATP + H2O <=> Phosphoribosyl-AMP + Diphosphate (R04035, EC 3.6.1.31). Catalysed by phosphoribosyl-ATP pyrophosphohydrolase: hisI (QRY64_09485).
3. Phosphoribosyl-AMP => 5-(5-Phospho-D-ribosylaminoformimino)-1-(5-phosphoribosyl)-imidazole-4-carboxamide. Phosphoribosyl-AMP + H2O <=> 5-(5-Phospho-D-ribosylaminoformimino)-1-(5-phosphoribosyl)-imidazole-4-carboxamide (R04037, EC 3.5.4.19). Catalysed by phosphoribosyl-AMP cyclohydrolase: hisI (QRY64_09480).
4. 5-(5-Phospho-D-ribosylaminoformimino)-1-(5-phosphoribosyl)-imidazole-4-carboxamide <=> N-(5'-Phospho-D-1'-ribulosylformimino)-5-amino-1-(5''-phospho-D-ribosyl)-4-imidazolecarboxamide (R04640, EC 5.3.1.16). Catalysed by phosphoribosylformimino-5-aminoimidazole carboxamide ribotide isomerase: hisA (QRY64_09470).
5. N-(5'-Phospho-D-1'-ribulosylformimino)-5-amino-1-(5''-phospho-D-ribosyl)-4-imidazolecarboxamide => D-erythro-1-(Imidazol-4-yl)glycerol 3-phosphate. N-(5'-Phospho-D-1'-ribulosylformimino)-5-amino-1-(5''-phospho-D-ribosyl)-4-imidazolecarboxamide + L-Glutamine <=> D-erythro-1-(Imidazol-4-yl)glycerol 3-phosphate + 1-(5'-Phosphoribosyl)-5-amino-4-imidazolecarboxamide + L-Glutamate (R04558, EC 4.3.2.10). Catalysed by imidazole glycerol-phosphate synthase subunit HisF: hisF (QRY64_09475); imidazole glycerol-phosphate synthase subunit HisH: hisH (QRY64_09465).
6. D-erythro-1-(Imidazol-4-yl)glycerol 3-phosphate => 3-(Imidazol-4-yl)-2-oxopropyl phosphate. D-erythro-1-(Imidazol-4-yl)glycerol 3-phosphate <=> 3-(Imidazol-4-yl)-2-oxopropyl phosphate + H2O (R03457, EC 4.2.1.19). Catalysed by imidazoleglycerol-phosphate dehydratase: hisB (QRY64_09460).
7. 3-(Imidazol-4-yl)-2-oxopropyl phosphate => L-Histidinol phosphate. L-Histidinol phosphate + 2-Oxoglutarate <=> 3-(Imidazol-4-yl)-2-oxopropyl phosphate + L-Glutamate (R03243, EC 2.6.1.9). Catalysed by histidinol-phosphate aminotransferase: hisC (QRY64_10005), hisC (QRY64_16850).
8. L-Histidinol phosphate => L-Histidinol. L-Histidinol phosphate + H2O <=> L-Histidinol + Orthophosphate (R03013, EC 3.1.3.15). Catalysed by histidinol-phosphatase (PHP family): QRY64_09490.
9. L-Histidinol => L-Histidinal. L-Histidinol + NAD+ <=> L-Histidinal + NADH + H+ (R03012, EC 1.1.1.23). Catalysed by histidinol dehydrogenase: hisD (QRY64_09455).
10. L-Histidinal => L-Histidine. L-Histidinal + H2O + NAD+ <=> L-Histidine + NADH + H+ (R01163, EC 1.1.1.23). Catalysed by histidinol dehydrogenase: hisD.

Shikimate pathway, phosphoenolpyruvate + erythrose-4P => chorismate (module M00022, complete in this genome)
1. Phosphoenolpyruvate + D-Erythrose 4-phosphate => 2-Dehydro-3-deoxy-D-arabino-heptonate 7-phosphate. Phosphoenolpyruvate + D-Erythrose 4-phosphate + H2O <=> 2-Dehydro-3-deoxy-D-arabino-heptonate 7-phosphate + Orthophosphate (R01826, EC 2.5.1.54). Catalysed by 3-deoxy-7-phosphoheptulonate synthase / chorismate mutase: QRY64_16860.
2. 2-Dehydro-3-deoxy-D-arabino-heptonate 7-phosphate => 3-Dehydroquinate. 2-Dehydro-3-deoxy-D-arabino-heptonate 7-phosphate <=> 3-Dehydroquinate + Orthophosphate (R03083, EC 4.2.3.4). Catalysed by 3-dehydroquinate synthase: aroB (QRY64_10000).
3. 3-Dehydroquinate => 3-Dehydroshikimate. 3-Dehydroquinate <=> 3-Dehydroshikimate + H2O (R03084, EC 4.2.1.10). Catalysed by 3-dehydroquinate dehydratase II: aroQ (QRY64_23915).
4. 3-Dehydroshikimate => Shikimate. Shikimate + NADP+ <=> 3-Dehydroshikimate + NADPH + H+ (R02413, EC 1.1.1.25). Catalysed by shikimate dehydrogenase: aroE (QRY64_24580).
5. Shikimate => Shikimate 3-phosphate. ATP + Shikimate <=> ADP + Shikimate 3-phosphate (R02412, EC 2.7.1.71). Catalysed by shikimate kinase: aroK (QRY64_24100).
6. Shikimate 3-phosphate => 5-O-(1-Carboxyvinyl)-3-phosphoshikimate. Phosphoenolpyruvate + Shikimate 3-phosphate <=> Orthophosphate + 5-O-(1-Carboxyvinyl)-3-phosphoshikimate (R03460, EC 2.5.1.19). Catalysed by 3-phosphoshikimate 1-carboxyvinyltransferase: aroA (QRY64_16840).
7. 5-O-(1-Carboxyvinyl)-3-phosphoshikimate => Chorismate. 5-O-(1-Carboxyvinyl)-3-phosphoshikimate <=> Chorismate + Orthophosphate (R01714, EC 4.2.3.5). Catalysed by chorismate synthase: aroC (QRY64_09995), aroC (QRY64_16855).

Glycolysis, core module involving three-carbon compounds (module M00002, complete in this genome)
1. Glycerone phosphate <=> D-Glyceraldehyde 3-phosphate. D-Glyceraldehyde 3-phosphate <=> Glycerone phosphate (R01015, EC 5.3.1.1). Catalysed by triosephosphate isomerase (TIM): tpiA (QRY64_28395).
2. D-Glyceraldehyde 3-phosphate <=> 3-Phospho-D-glyceroyl phosphate. D-Glyceraldehyde 3-phosphate + Orthophosphate + NAD+ <=> 3-Phospho-D-glyceroyl phosphate + NADH + H+ (R01061, EC 1.2.1.12, 1.2.1.59). Catalysed by glyceraldehyde 3-phosphate dehydrogenase (phosphorylating): gap (QRY64_28405); glyceraldehyde-3-phosphate dehydrogenase (NAD(P)+) (phosphorylating): QRY64_25820. Alternatively: D-Glyceraldehyde 3-phosphate + Orthophosphate + NADP+ <=> 3-Phospho-D-glyceroyl phosphate + NADPH + H+ (R01063, EC 1.2.1.59). Catalysed by glyceraldehyde-3-phosphate dehydrogenase (NAD(P)+) (phosphorylating): QRY64_25820.
3. 3-Phospho-D-glyceroyl phosphate <=> 3-Phospho-D-glycerate. ATP + 3-Phospho-D-glycerate <=> ADP + 3-Phospho-D-glyceroyl phosphate (R01512, EC 2.7.2.3). Catalysed by phosphoglycerate kinase: QRY64_28400.
4. 3-Phospho-D-glycerate <=> 2-Phospho-D-glycerate. 2-Phospho-D-glycerate <=> 3-Phospho-D-glycerate (R01518, EC 5.4.2.11, 5.4.2.12). Catalysed by 2,3-bisphosphoglycerate-dependent phosphoglycerate mutase: QRY64_02270, QRY64_10915, QRY64_12520, gpmA (QRY64_14670), QRY64_21330, QRY64_27785; 2,3-bisphosphoglycerate-independent phosphoglycerate mutase: gpmI (QRY64_28390).
5. 2-Phospho-D-glycerate <=> Phosphoenolpyruvate. 2-Phospho-D-glycerate <=> Phosphoenolpyruvate + H2O (R00658, EC 4.2.1.11). Catalysed by enolase 1/2/3: eno (QRY64_28385).
6. Phosphoenolpyruvate => Pyruvate. ATP + Pyruvate <=> ADP + Phosphoenolpyruvate (R00200, EC 2.7.1.40). Catalysed by pyruvate kinase: QRY64_19300, pyk (QRY64_25900).

Tryptophan biosynthesis, chorismate => tryptophan (module M00023, complete in this genome)
1. Chorismate => Anthranilate. Chorismate + Ammonia <=> Anthranilate + Pyruvate + H2O (R00985, EC 4.1.3.27). Catalysed by anthranilate synthase component I: trpE (QRY64_08655); anthranilate synthase component II: QRY64_08660. Alternatively: Chorismate + L-Glutamine <=> Anthranilate + Pyruvate + L-Glutamate (R00986, EC 4.1.3.27). Catalysed by anthranilate synthase component I: trpE; anthranilate synthase component II: QRY64_08660.
2. Anthranilate => N-(5-Phospho-D-ribosyl)anthranilate. N-(5-Phospho-D-ribosyl)anthranilate + Diphosphate <=> Anthranilate + 5-Phospho-alpha-D-ribose 1-diphosphate (R01073, EC 2.4.2.18). Catalysed by anthranilate phosphoribosyltransferase: trpD (QRY64_08665).
3. N-(5-Phospho-D-ribosyl)anthranilate <=> 1-(2-Carboxyphenylamino)-1-deoxy-D-ribulose 5-phosphate (R03509, EC 5.3.1.24). Catalysed by phosphoribosylanthranilate isomerase: QRY64_08675.
4. 1-(2-Carboxyphenylamino)-1-deoxy-D-ribulose 5-phosphate => Indoleglycerol phosphate. 1-(2-Carboxyphenylamino)-1-deoxy-D-ribulose 5-phosphate <=> Indoleglycerol phosphate + CO2 + H2O (R03508, EC 4.1.1.48). Catalysed by indole-3-glycerol phosphate synthase: trpC (QRY64_08670).
5. Indoleglycerol phosphate => L-Tryptophan. L-Serine + Indoleglycerol phosphate <=> L-Tryptophan + D-Glyceraldehyde 3-phosphate + H2O (R02722, EC 4.2.1.20). Catalysed by tryptophan synthase alpha chain: trpA (QRY64_08685); tryptophan synthase beta chain: trpB (QRY64_08680).

Ornithine biosynthesis, glutamate => ornithine (module M00028, complete in this genome)
1. L-Glutamate => N-Acetyl-L-glutamate. Acetyl-CoA + L-Glutamate <=> CoA + N-Acetyl-L-glutamate (R00259, EC 2.3.1.1). Catalysed by amino-acid N-acetyltransferase: QRY64_06590; glutamate N-acetyltransferase / amino-acid N-acetyltransferase: argJ (QRY64_23595).
2. N-Acetyl-L-glutamate => N-Acetyl-L-glutamate 5-phosphate. ATP + N-Acetyl-L-glutamate <=> ADP + N-Acetyl-L-glutamate 5-phosphate (R02649, EC 2.7.2.8). Catalysed by acetylglutamate kinase: argB (QRY64_23590).
3. N-Acetyl-L-glutamate 5-phosphate => N-Acetyl-L-glutamate 5-semialdehyde. N-Acetyl-L-glutamate 5-semialdehyde + Orthophosphate + NADP+ <=> N-Acetyl-L-glutamate 5-phosphate + NADPH + H+ (R03443, EC 1.2.1.38). Catalysed by N-acetyl-gamma-glutamyl-phosphate reductase: argC (QRY64_23600).
4. N-Acetyl-L-glutamate 5-semialdehyde => N-Acetylornithine. N-Acetylornithine + 2-Oxoglutarate <=> N-Acetyl-L-glutamate 5-semialdehyde + L-Glutamate (R02283, EC 2.6.1.11). Catalysed by acetylornithine/N-succinyldiaminopimelate aminotransferase: QRY64_17210, QRY64_23585.
5. N-Acetylornithine => L-Ornithine. N-Acetylornithine + H2O <=> Acetate + L-Ornithine (R00669, EC 3.5.1.16). Catalysed by acetylornithine deacetylase: QRY64_13760. Alternatively: N-Acetylornithine + L-Glutamate <=> L-Ornithine + N-Acetyl-L-glutamate (R02282, EC 2.3.1.35). Catalysed by glutamate N-acetyltransferase / amino-acid N-acetyltransferase: argJ.

Cysteine biosynthesis, methionine => cysteine (module M00609, complete in this genome)
1. L-Methionine => S-Adenosyl-L-methionine. Orthophosphate + Diphosphate + S-Adenosyl-L-methionine <=> ATP + L-Methionine + H2O (R00177, EC 2.5.1.6). Catalysed by S-adenosylmethionine synthetase: metK (QRY64_26790).
2. S-Adenosyl-L-methionine <=> S-Adenosyl-L-homocysteine (R10404, EC 2.1.1.-). Catalysed by putative AdoMet-dependent methyltransferase: QRY64_24770.
3. S-Adenosyl-L-homocysteine => S-Ribosyl-L-homocysteine. S-Adenosyl-L-homocysteine + H2O <=> S-Ribosyl-L-homocysteine + Adenine (R00194, EC 3.2.2.9). Catalysed by adenosylhomocysteine nucleosidase: QRY64_14880, mtnN (QRY64_24765).
4. S-Ribosyl-L-homocysteine => L-Homocysteine. S-Ribosyl-L-homocysteine <=> (S)-4,5-Dihydroxypentane-2,3-dione + L-Homocysteine (R01291, EC 4.4.1.21). Catalysed by S-ribosylhomocysteine lyase: luxS (QRY64_26910).
5. L-Homocysteine => L-Cystathionine. O-Acetyl-L-serine + L-Homocysteine <=> L-Cystathionine + Acetate (R10305, EC 2.5.1.134). Catalysed by cystathionine beta-synthase (O-acetyl-L-serine): QRY64_24760.
6. L-Cystathionine => L-Cysteine. L-Cystathionine + H2O <=> L-Cysteine + Ammonia + 2-Oxobutanoate (R01001, EC 4.4.1.1). Catalysed by cystathionine gamma-lyase / homocysteine desulfhydrase: QRY64_24755.

Pentose phosphate pathway, non-oxidative phase, fructose-6P => ribose-5P (module M00007, complete in this genome)
1. D-Fructose 6-phosphate + D-Glyceraldehyde 3-phosphate <=> D-Erythrose 4-phosphate + D-Xylulose 5-phosphate (R01067, EC 2.2.1.1). Catalysed by transketolase: tkt (QRY64_19535), tkt (QRY64_21000).
2. D-Erythrose 4-phosphate + D-Fructose 6-phosphate <=> Sedoheptulose 7-phosphate + D-Glyceraldehyde 3-phosphate. Sedoheptulose 7-phosphate + D-Glyceraldehyde 3-phosphate <=> D-Erythrose 4-phosphate + D-Fructose 6-phosphate (R08575, EC 2.2.1.2). Catalysed by transaldolase: fsa (QRY64_05695), fsa (QRY64_19525).
3. Sedoheptulose 7-phosphate + D-Glyceraldehyde 3-phosphate <=> D-Ribose 5-phosphate + D-Xylulose 5-phosphate (R01641, EC 2.2.1.1). Catalysed by transketolase: tkt.
4. D-Xylulose 5-phosphate <=> D-Ribulose 5-phosphate. D-Ribulose 5-phosphate <=> D-Xylulose 5-phosphate (R01529, EC 5.1.3.1). Catalysed by ribulose-phosphate 3-epimerase: rpe (QRY64_22190).
5. D-Ribulose 5-phosphate <=> D-Ribose 5-phosphate. D-Ribose 5-phosphate <=> D-Ribulose 5-phosphate (R01056, EC 5.3.1.6). Catalysed by ribose 5-phosphate isomerase A: rpiA (QRY64_15605); ribose 5-phosphate isomerase B: rpiB (QRY64_29365).

Citrate cycle, first carbon oxidation, oxaloacetate => 2-oxoglutarate (module M00010, complete in this genome)
1. Oxaloacetate + Acetyl-CoA => Citrate. Citrate + CoA <=> Acetyl-CoA + H2O + Oxaloacetate (R00351, EC 2.3.3.1, 2.3.3.5). Catalysed by citrate synthase: mmgD (QRY64_13990), citZ (QRY64_25880).
2. Citrate => Isocitrate. Citrate <=> cis-Aconitate + H2O (R01325, EC 4.2.1.3). Catalysed by aconitate hydratase: acnA (QRY64_20700). Then: Isocitrate <=> cis-Aconitate + H2O (R01900, EC 4.2.1.3). Catalysed by aconitate hydratase: acnA. Alternatively: Citrate <=> Isocitrate (R01324, EC 4.2.1.3). Catalysed by aconitate hydratase: acnA.
3. Isocitrate => 2-Oxoglutarate. Isocitrate + NADP+ <=> Oxalosuccinate + NADPH + H+ (R01899, EC 1.1.1.42). Catalysed by isocitrate dehydrogenase: icd (QRY64_25875). Then: Oxalosuccinate <=> 2-Oxoglutarate + CO2 (R00268, EC 1.1.1.42). Catalysed by isocitrate dehydrogenase: icd. Alternatively: Isocitrate + NADP+ <=> 2-Oxoglutarate + CO2 + NADPH + H+ (R00267, EC 1.1.1.42). Catalysed by isocitrate dehydrogenase: icd.

Proline biosynthesis, glutamate => proline (module M00015, complete in this genome)
1. L-Glutamate => L-Glutamyl 5-phosphate. ATP + L-Glutamate <=> ADP + L-Glutamyl 5-phosphate (R00239, EC 2.7.2.11). Catalysed by glutamate 5-kinase: proB (QRY64_17015).
2. L-Glutamyl 5-phosphate => L-Glutamate 5-semialdehyde. L-Glutamate 5-semialdehyde + Orthophosphate + NADP+ <=> L-Glutamyl 5-phosphate + NADPH + H+ (R03313, EC 1.2.1.41). Catalysed by glutamate-5-semialdehyde dehydrogenase: QRY64_17010.
3. L-Glutamate 5-semialdehyde => (S)-1-Pyrroline-5-carboxylate. L-Glutamate 5-semialdehyde <=> (S)-1-Pyrroline-5-carboxylate + H2O (R03314). Non-enzymatic.
4. (S)-1-Pyrroline-5-carboxylate => L-Proline. L-Proline + NADP+ <=> (S)-1-Pyrroline-5-carboxylate + NADPH + H+ (R01251, EC 1.5.1.2). Catalysed by pyrroline-5-carboxylate reductase: proC (QRY64_03450), proC (QRY64_17020), proC (QRY64_17850), proI (QRY64_23620).

Arginine biosynthesis, ornithine => arginine (module M00844, complete in this genome)
1. Carbamoyl phosphate + L-Ornithine => L-Citrulline. Carbamoyl phosphate + L-Ornithine <=> Orthophosphate + L-Citrulline (R01398, EC 2.1.3.3). Catalysed by ornithine carbamoyltransferase: argF (QRY64_04430), argF (QRY64_23580).
2. L-Citrulline + L-Aspartate => N-(L-Arginino)succinate. ATP + L-Citrulline + L-Aspartate <=> AMP + Diphosphate + N-(L-Arginino)succinate (R01954, EC 6.3.4.5). Catalysed by argininosuccinate synthase: argG (QRY64_26075).
3. N-(L-Arginino)succinate => L-Arginine + Fumarate. N-(L-Arginino)succinate <=> Fumarate + L-Arginine (R01086, EC 4.3.2.1). Catalysed by argininosuccinate lyase: argH (QRY64_20360), argH (QRY64_26070).

Cysteine biosynthesis, serine => cysteine (module M00021, complete in this genome)
1. L-Serine => O-Acetyl-L-serine. L-Serine + Acetyl-CoA <=> O-Acetyl-L-serine + CoA (R00586, EC 2.3.1.30). Catalysed by serine O-acetyltransferase: cysE (QRY64_02905).
2. O-Acetyl-L-serine + Hydrogen sulfide => L-Cysteine. O-Acetyl-L-serine + Hydrogen sulfide <=> L-Cysteine + Acetate (R00897, EC 2.5.1.47). Catalysed by cysteine synthase: cysK (QRY64_02730), cysK (QRY64_11260), QRY64_16770.

Lysine biosynthesis, succinyl-DAP pathway, aspartate => lysine (module M00016, partly present)
1. L-Aspartate => 4-Phospho-L-aspartate. Reaction R00480 (QRY64_11185, dapG), as in step 1 of module M00525.
2. 4-Phospho-L-aspartate => L-Aspartate 4-semialdehyde. Reaction R02291 (QRY64_14435, asd), as in step 2 of module M00525.
3. L-Aspartate 4-semialdehyde => (2S,4S)-4-Hydroxy-2,3,4,5-tetrahydrodipicolinate. Reaction R10147 (dapA), as in step 3 of module M00525.
4. (2S,4S)-4-Hydroxy-2,3,4,5-tetrahydrodipicolinate => 2,3,4,5-Tetrahydrodipicolinate. Reaction R04198 (dapB), as in step 4 of module M00525. Alternatively: Reaction R04199 (dapB), as in step 4 of module M00525.
5. 2,3,4,5-Tetrahydrodipicolinate => N-Succinyl-2-L-amino-6-oxoheptanedioate. Reaction R04365. No gene is listed for this step.
6. N-Succinyl-2-L-amino-6-oxoheptanedioate => N-Succinyl-LL-2,6-diaminoheptanedioate. N-Succinyl-LL-2,6-diaminoheptanedioate + 2-Oxoglutarate <=> N-Succinyl-2-L-amino-6-oxoheptanedioate + L-Glutamate (R04475, EC 2.6.1.17). Catalysed by acetylornithine/N-succinyldiaminopimelate aminotransferase: QRY64_17210, QRY64_23585.
7. N-Succinyl-LL-2,6-diaminoheptanedioate => LL-2,6-Diaminoheptanedioate. N-Succinyl-LL-2,6-diaminoheptanedioate + H2O <=> Succinate + LL-2,6-Diaminoheptanedioate (R02734, EC 3.5.1.18). Catalysed by succinyl-diaminopimelate desuccinylase: pepV (QRY64_26470).
8. LL-2,6-Diaminoheptanedioate => meso-2,6-Diaminoheptanedioate. Reaction R02735 (dapF), as in step 8 of module M00525.
9. meso-2,6-Diaminoheptanedioate => L-Lysine. Reaction R00451 (lysA), as in step 9 of module M00525.

Isoleucine biosynthesis, pyruvate => 2-oxobutanoate (module M00535, partly present)
1. Pyruvate => (R)-2-Methylmalate. Reaction R07399. No gene is listed for this step.
2. (R)-2-Methylmalate => 2-Methylmaleate. (R)-2-Methylmalate <=> 2-Methylmaleate + H2O (R03896, EC 4.2.1.35). Catalysed by 3-isopropylmalate/(R)-2-methylmalate dehydratase large subunit: leuC (QRY64_09435); 3-isopropylmalate/(R)-2-methylmalate dehydratase small subunit: leuD (QRY64_09440).
3. 2-Methylmaleate => D-erythro-3-Methylmalate. 2-Methylmaleate + H2O <=> D-erythro-3-Methylmalate (R03898, EC 4.2.1.35). Catalysed by 3-isopropylmalate/(R)-2-methylmalate dehydratase large subunit: leuC; 3-isopropylmalate/(R)-2-methylmalate dehydratase small subunit: leuD.
4. D-erythro-3-Methylmalate => 2-Oxobutanoate. 2-Oxobutanoate + CO2 + NADH + H+ <=> D-erythro-3-Methylmalate + NAD+ (R00994, EC 1.1.1.85). Catalysed by 3-isopropylmalate dehydrogenase: leuB (QRY64_09430).

Serine biosynthesis, glycerate-3P => serine (module M00020, partly present)
1. 3-Phospho-D-glycerate <=> 3-Phosphonooxypyruvate. 3-Phospho-D-glycerate + NAD+ <=> 3-Phosphonooxypyruvate + NADH + H+ (R01513, EC 1.1.1.95). Catalysed by D-3-phosphoglycerate dehydrogenase / 2-oxoglutarate reductase: QRY64_18755.
2. 3-Phosphonooxypyruvate <=> O-Phospho-L-serine. O-Phospho-L-serine + 2-Oxoglutarate <=> 3-Phosphonooxypyruvate + L-Glutamate (R04173, EC 2.6.1.52). Catalysed by phosphoserine aminotransferase: serC (QRY64_18760).
3. O-Phospho-L-serine => L-Serine. Reaction R00582. No gene is listed for this step.

Formaldehyde assimilation, ribulose monophosphate pathway (module M00345, partly present)
1. D-Ribulose 5-phosphate + Formaldehyde <=> D-arabino-Hex-3-ulose 6-phosphate. Reaction R05338. No gene is listed for this step.
2. D-arabino-Hex-3-ulose 6-phosphate <=> D-Fructose 6-phosphate. Reaction R05339. No gene is listed for this step.
3. D-Fructose 6-phosphate <=> D-Fructose 1,6-bisphosphate. ATP + D-Fructose 6-phosphate <=> ADP + D-Fructose 1,6-bisphosphate (R00756, EC 2.7.1.11). Catalysed by 6-phosphofructokinase 1: pfkA (QRY64_25905).
4. D-Fructose 1,6-bisphosphate <=> D-Glyceraldehyde 3-phosphate. D-Fructose 1,6-bisphosphate <=> Glycerone phosphate + D-Glyceraldehyde 3-phosphate (R01068, EC 4.1.2.13). Catalysed by fructose-bisphosphate aldolase, class II: QRY64_01515, QRY64_29465.

Further reactions
* N-Acetyl-L-citrulline => L-Citrulline. N-Acetyl-L-citrulline + H2O <=> Acetate + L-Citrulline (R09107, EC 3.5.1.16). Catalysed by acetylornithine deacetylase: QRY64_13760.
* 2,3,4,5-Tetrahydrodipicolinate => LL-2,6-Diaminoheptanedioate. LL-2,6-Diaminoheptanedioate + 2-Oxoglutarate <=> 2,3,4,5-Tetrahydrodipicolinate + L-Glutamate + H2O (R07613, EC 2.6.1.83). Catalysed by LL-diaminopimelate aminotransferase: QRY64_16600.
* L-Threonine => 2-Oxobutanoate. L-Threonine <=> 2-Oxobutanoate + Ammonia (R00996, EC 4.3.1.19). Catalysed by threonine dehydratase: ilvA (QRY64_11365), tdcB (QRY64_14595).
* L-Arginine => L-Ornithine + Urea. L-Arginine + H2O <=> L-Ornithine + Urea (R00551, EC 3.5.3.1). Catalysed by arginase: rocF (QRY64_03290).
* O-Phospho-L-homoserine => L-Threonine. O-Phospho-L-homoserine + H2O <=> L-Threonine + Orthophosphate (R01466, EC 4.2.3.1). Catalysed by threonine synthase: thrC (QRY64_11970).
* Chorismate <=> Prephenate (R01715, EC 5.4.99.5). Catalysed by 3-deoxy-7-phosphoheptulonate synthase / chorismate mutase: QRY64_16860.
* Prephenate => Phenylpyruvate. Prephenate <=> Phenylpyruvate + H2O + CO2 (R01373, EC 4.2.1.51). Catalysed by prephenate dehydratase: pheA (QRY64_25065).
* Phenylpyruvate => L-Phenylalanine. L-Phenylalanine + 2-Oxoglutarate <=> Phenylpyruvate + L-Glutamate (R00694, EC 2.6.1.1, 2.6.1.9). Catalysed by aspartate aminotransferase: aspB (QRY64_10140); histidinol-phosphate aminotransferase: hisC.
* Prephenate => 3-(4-Hydroxyphenyl)pyruvate. Prephenate + NAD+ <=> 3-(4-Hydroxyphenyl)pyruvate + CO2 + NADH + H+ (R01728, EC 1.3.1.12). Catalysed by prephenate dehydrogenase: tyrA (QRY64_16845).
* 3-(4-Hydroxyphenyl)pyruvate => L-Tyrosine. L-Tyrosine + 2-Oxoglutarate <=> 3-(4-Hydroxyphenyl)pyruvate + L-Glutamate (R00734, EC 2.6.1.1, 2.6.1.9). Catalysed by aspartate aminotransferase: aspB; histidinol-phosphate aminotransferase: hisC.
* L-Arogenate => L-Phenylalanine. L-Arogenate <=> L-Phenylalanine + H2O + CO2 (R00691, EC 4.2.1.51). Catalysed by prephenate dehydratase: pheA.
* D-Ribose 5-phosphate => 5-Phospho-alpha-D-ribose 1-diphosphate. ATP + D-Ribose 5-phosphate <=> AMP + 5-Phospho-alpha-D-ribose 1-diphosphate (R01049, EC 2.7.6.1). Catalysed by ribose-phosphate pyrophosphokinase: QRY64_02630.
* L-Aspartate 4-semialdehyde => L-2,4-Diaminobutanoate. L-Glutamate + L-Aspartate 4-semialdehyde <=> 2-Oxoglutarate + L-2,4-Diaminobutanoate (R06977, EC 2.6.1.76). Catalysed by diaminobutyrate-2-oxoglutarate transaminase: ectB (QRY64_18710).
* Pyruvate => Oxaloacetate. ATP + Pyruvate + HCO3- <=> ADP + Orthophosphate + Oxaloacetate (R00344, EC 6.4.1.1). Catalysed by pyruvate carboxylase: pyc (QRY64_22620).
* 3-Methyl-2-oxobutanoic acid => alpha-Isopropylmalate. alpha-Isopropylmalate + CoA <=> Acetyl-CoA + 3-Methyl-2-oxobutanoic acid + H2O (R01213, EC 2.3.3.13). Catalysed by 2-isopropylmalate synthase: leuA (QRY64_09425).
* alpha-Isopropylmalate => (2R,3S)-3-Isopropylmalate. (2R,3S)-3-Isopropylmalate <=> alpha-Isopropylmalate (R10170, EC 4.2.1.33). Catalysed by 3-isopropylmalate/(R)-2-methylmalate dehydratase large subunit: leuC; 3-isopropylmalate/(R)-2-methylmalate dehydratase small subunit: leuD.
* (2R,3S)-3-Isopropylmalate => 4-Methyl-2-oxopentanoate. (2R,3S)-3-Isopropylmalate + NAD+ <=> 4-Methyl-2-oxopentanoate + CO2 + NADH + H+ (R10052, EC 1.1.1.85). Catalysed by 3-isopropylmalate dehydrogenase: leuB.
* L-Aspartate <=> Oxaloacetate. L-Aspartate + 2-Oxoglutarate <=> Oxaloacetate + L-Glutamate (R00355, EC 2.6.1.1). Catalysed by aspartate aminotransferase: aspB.
* L-Aspartate => L-Asparagine. ATP + L-Aspartate + Ammonia <=> AMP + Diphosphate + L-Asparagine (R00483, EC 6.3.1.1). Catalysed by aspartate--ammonia ligase: asnA (QRY64_11180).
* L-Aspartate => L-Asparagine. ATP + L-Aspartate + L-Glutamine + H2O <=> AMP + Diphosphate + L-Asparagine + L-Glutamate (R00578, EC 6.3.5.4). Catalysed by asparagine synthase (glutamine-hydrolysing): asnB (QRY64_08265), asnB (QRY64_10940), asnB (QRY64_13545).
* L-Glutamate => L-Glutamine. ATP + L-Glutamate + Ammonia <=> ADP + Orthophosphate + L-Glutamine (R00253, EC 6.3.1.2). Catalysed by glutamine synthetase: glnA (QRY64_21120).
* L-Glutamine => L-Glutamate. 2 L-Glutamate + NADP+ <=> L-Glutamine + 2-Oxoglutarate + NADPH + H+ (R00114, EC 1.4.1.13). Catalysed by glutamate synthase (NADPH) large chain: QRY64_04945.
* Glycine <=> L-Serine. 5,10-Methylenetetrahydrofolate + Glycine + H2O <=> Tetrahydrofolate + L-Serine (R00945, EC 2.1.2.1). Catalysed by glycine hydroxymethyltransferase: glyA (QRY64_29355).
* L-Serine => Pyruvate. L-Serine <=> Pyruvate + Ammonia (R00220, EC 4.3.1.17, 4.3.1.19). Catalysed by L-serine dehydratase: sdaAA (QRY64_18695), QRY64_18700, sdaAA (QRY64_23625), sdaAB (QRY64_23630); threonine dehydratase: ilvA, tdcB.
* (S)-1-Pyrroline-5-carboxylate => L-Proline. L-Proline + NAD+ <=> (S)-1-Pyrroline-5-carboxylate + NADH + H+ (R01248, EC 1.5.1.2). Catalysed by pyrroline-5-carboxylate reductase: proC, proI.
* O-Phospho-L-serine => L-Cysteine. O-Phospho-L-serine + Hydrogen sulfide <=> L-Cysteine + Orthophosphate (R07274, EC 2.5.1.47). Catalysed by cysteine synthase: cysK, QRY64_16770.
* L-Phenylalanine => L-Tyrosine. Tetrahydrobiopterin + L-Phenylalanine + Oxygen <=> Dihydrobiopterin + L-Tyrosine + H2O (R01795, EC 1.14.16.1). Catalysed by phenylalanine-4-hydroxylase: QRY64_24685.
* L-Histidinol => L-Histidine. L-Histidinol + 2 NAD+ + H2O <=> L-Histidine + 2 NADH + 2 H+ (R01158, EC 1.1.1.23). Catalysed by histidinol dehydrogenase: hisD.
* L-Leucine <=> 4-Methyl-2-oxopentanoate. L-Leucine + 2-Oxoglutarate <=> 4-Methyl-2-oxopentanoate + L-Glutamate (R01090, EC 2.6.1.42). Catalysed by branched-chain amino acid aminotransferase: ilvE.

Modules complete in this genome
* Lysine biosynthesis, DAP aminotransferase pathway, aspartate => lysine (M00527)
* Valine/isoleucine biosynthesis, pyruvate => valine / 2-oxobutanoate => isoleucine (M00019)
* Cysteine biosynthesis, serine => cysteine (M00021)
* Shikimate pathway, phosphoenolpyruvate + erythrose-4P => chorismate (M00022)
* Tryptophan biosynthesis, chorismate => tryptophan (M00023)
* Histidine biosynthesis, PRPP => histidine (M00026)
* Ornithine biosynthesis, glutamate => ornithine (M00028)
* Citrate cycle, first carbon oxidation, oxaloacetate => 2-oxoglutarate (M00010)
* Glycolysis, core module involving three-carbon compounds (M00002)
* PRPP biosynthesis, ribose-5P => PRPP (M00005)
* Lysine biosynthesis, acetyl-DAP pathway, aspartate => lysine (M00525)
* Pentose phosphate pathway, non-oxidative phase, fructose-6P => ribose-5P (M00007)
* Proline biosynthesis, glutamate => proline (M00015)
* Methionine biosynthesis, aspartate => homoserine => methionine (M00017)
* Threonine biosynthesis, aspartate => homoserine => threonine (M00018)
* Isoleucine biosynthesis, threonine => 2-oxobutanoate => isoleucine (M00570)
* Leucine biosynthesis, 2-oxoisovalerate => 2-oxoisocaproate (M00432)
* Cysteine biosynthesis, methionine => cysteine (M00609)
* Arginine biosynthesis, ornithine => arginine (M00844)
